# Biosynthesis of cofactors - Labrenzia sp. VG12 (part 2 of 2)
KEGG pathway labr01240
Organism: Labrenzia sp. VG12 (Prokaryotes > Bacteria > Alphaproteobacteria > Labrenzia)
Projected from a reference pathway through KEGG orthologs, so not all of it need apply to this organism.

## Riboflavin biosynthesis, plants and bacteria, GTP => riboflavin/FMN/FAD (module M00125, partly present)
(4) 5-Amino-6-(5'-phospho-D-ribitylamino)uracil => 5-Amino-6-(1-D-ribitylamino)uracil. Reaction R07280. No gene is listed for this step.
(5) New starting compound: D-Ribulose 5-phosphate => L-3,4-Dihydroxybutan-2-one 4-phosphate. D-Ribulose 5-phosphate <=> L-3,4-Dihydroxybutan-2-one 4-phosphate + Formate (R07281, EC 4.1.99.12). Catalysed by 3,4-dihydroxy 2-butanone 4-phosphate synthase / GTP cyclohydrolase II: ribB.
(6) 5-Amino-6-(1-D-ribitylamino)uracil + L-3,4-Dihydroxybutan-2-one 4-phosphate => 6,7-Dimethyl-8-(D-ribityl)lumazine. 5-Amino-6-(1-D-ribitylamino)uracil + L-3,4-Dihydroxybutan-2-one 4-phosphate <=> 6,7-Dimethyl-8-(D-ribityl)lumazine + 2 H2O + Orthophosphate (R04457, EC 2.5.1.78). Catalysed by 6,7-dimethyl-8-ribityllumazine synthase: CHH27_02275, CHH27_02910.
(7) 6,7-Dimethyl-8-(D-ribityl)lumazine => Riboflavin. 2 6,7-Dimethyl-8-(D-ribityl)lumazine <=> Riboflavin + 5-Amino-6-(1-D-ribitylamino)uracil (R00066, EC 2.5.1.9). Catalysed by riboflavin synthase: CHH27_02270.
(8) Riboflavin => FMN. ATP + Riboflavin <=> ADP + FMN (R00549, EC 2.7.1.26). Catalysed by riboflavin kinase / FMN adenylyltransferase: ribF (CHH27_25430).
(9) FMN => FAD. ATP + FMN <=> Diphosphate + FAD (R00161, EC 2.7.7.2). Catalysed by riboflavin kinase / FMN adenylyltransferase: ribF.

## Pimeloyl-ACP biosynthesis, BioC-BioH pathway, malonyl-ACP => pimeloyl-ACP (module M00572, partly present)
(1) Malonyl-[acyl-carrier protein] => Malonyl-[acp] methyl ester. Reaction R09543. No gene is listed for this step.
(2) Malonyl-[acp] methyl ester => 3-Ketoglutaryl-[acp] methyl ester. Malonyl-[acp] methyl ester + Malonyl-[acyl-carrier protein] <=> 3-Ketoglutaryl-[acp] methyl ester + CO2 + Acyl-carrier protein (R10115, EC 2.3.1.179, 2.3.1.41). Catalysed by 3-oxoacyl-[acyl-carrier-protein] synthase I: CHH27_19610; 3-oxoacyl-[acyl-carrier-protein] synthase II: fabF (CHH27_00310), fabF (CHH27_03100).
(3) 3-Ketoglutaryl-[acp] methyl ester => 3-Hydroxyglutaryl-[acp] methyl ester. 3-Ketoglutaryl-[acp] methyl ester + NADPH + H+ <=> 3-Hydroxyglutaryl-[acp] methyl ester + NADP+ (R10116, EC 1.1.1.100). Catalysed by 3-oxoacyl-[acyl-carrier protein] reductase: fabG (CHH27_01565), fabG (CHH27_03090), CHH27_10425.
(4) 3-Hydroxyglutaryl-[acp] methyl ester => Enoylglutaryl-[acp] methyl ester. 3-Hydroxyglutaryl-[acp] methyl ester <=> Enoylglutaryl-[acp] methyl ester + H2O (R10117, EC 4.2.1.59). Catalysed by 3-hydroxyacyl-[acyl-carrier-protein] dehydratase: fabZ (CHH27_06750).
(5) Enoylglutaryl-[acp] methyl ester => Glutaryl-[acp] methyl ester. Enoylglutaryl-[acp] methyl ester + NADPH + H+ <=> Glutaryl-[acp] methyl ester + NADP+ (R10118, EC 1.3.1.10). Catalysed by enoyl-[acyl-carrier protein] reductase I: CHH27_00265, CHH27_19605, CHH27_26325.
(6) Glutaryl-[acp] methyl ester => 3-Ketopimeloyl-[acp] methyl ester. Glutaryl-[acp] methyl ester + Malonyl-[acyl-carrier protein] <=> 3-Ketopimeloyl-[acp] methyl ester + CO2 + Acyl-carrier protein (R10119, EC 2.3.1.179, 2.3.1.41). Catalysed by 3-oxoacyl-[acyl-carrier-protein] synthase I: CHH27_19610; 3-oxoacyl-[acyl-carrier-protein] synthase II: fabF.
(7) 3-Ketopimeloyl-[acp] methyl ester => 3-Hydroxypimeloyl-[acp] methyl ester. 3-Ketopimeloyl-[acp] methyl ester + NADPH + H+ <=> 3-Hydroxypimeloyl-[acp] methyl ester + NADP+ (R10120, EC 1.1.1.100). Catalysed by 3-oxoacyl-[acyl-carrier protein] reductase: fabG, CHH27_10425.
(8) 3-Hydroxypimeloyl-[acp] methyl ester => Enoylpimeloyl-[acp] methyl ester. 3-Hydroxypimeloyl-[acp] methyl ester <=> Enoylpimeloyl-[acp] methyl ester + H2O (R10121, EC 4.2.1.59). Catalysed by 3-hydroxyacyl-[acyl-carrier-protein] dehydratase: fabZ.
(9) Enoylpimeloyl-[acp] methyl ester => Pimeloyl-[acyl-carrier protein] methyl ester. Enoylpimeloyl-[acp] methyl ester + NADPH + H+ <=> Pimeloyl-[acyl-carrier protein] methyl ester + NADP+ (R10122, EC 1.3.1.10). Catalysed by enoyl-[acyl-carrier protein] reductase I: CHH27_00265, CHH27_19605, CHH27_26325.
(10) Pimeloyl-[acyl-carrier protein] methyl ester => Pimeloyl-[acyl-carrier protein]. Reaction R09725. No gene is listed for this step.

## De novo pyrimidine biosynthesis, glutamine (+ PRPP) => UMP (module M00051, partly present)
(1) L-Glutamine => Carbamoyl phosphate. 2 ATP + L-Glutamine + HCO3- + H2O <=> 2 ADP + Orthophosphate + L-Glutamate + Carbamoyl phosphate (R00575, EC 6.3.5.5). Catalysed by carbamoyl-phosphate synthase large subunit: CHH27_12295; carbamoyl-phosphate synthase small subunit: CHH27_12275.
(2) Carbamoyl phosphate => N-Carbamoyl-L-aspartate. Carbamoyl phosphate + L-Aspartate <=> Orthophosphate + N-Carbamoyl-L-aspartate (R01397, EC 2.1.3.2). Catalysed by aspartate carbamoyltransferase catalytic subunit: CHH27_03525.
(3) N-Carbamoyl-L-aspartate => (S)-Dihydroorotate. (S)-Dihydroorotate + H2O <=> N-Carbamoyl-L-aspartate (R01993, EC 3.5.2.3). Catalysed by dihydroorotase: CHH27_03520, CHH27_26130.
(4) (S)-Dihydroorotate => Orotate. (S)-Dihydroorotate + Quinone <=> Orotate + Hydroquinone (R01868, EC 1.3.5.2). Catalysed by dihydroorotate dehydrogenase: CHH27_26835.
(5) Orotate + 5-Phospho-alpha-D-ribose 1-diphosphate => Orotidine 5'-phosphate. Orotidine 5'-phosphate + Diphosphate <=> Orotate + 5-Phospho-alpha-D-ribose 1-diphosphate (R01870, EC 2.4.2.10). Catalysed by orotate phosphoribosyltransferase: CHH27_02135.
(6) Orotidine 5'-phosphate => UMP. Orotidine 5'-phosphate <=> UMP + CO2 (R00965, EC 4.1.1.23). Catalysed by orotidine-5'-phosphate decarboxylase: pyrF (CHH27_19730).

## NAD biosynthesis, tryptophan => quinolinate => NAD (module M00912, partly present)
(1) L-Tryptophan => L-Formylkynurenine. L-Tryptophan + Oxygen <=> L-Formylkynurenine (R00678, EC 1.13.11.11). Catalysed by tryptophan 2,3-dioxygenase: kynA (CHH27_14955).
(2) L-Formylkynurenine => L-Kynurenine. L-Formylkynurenine + H2O <=> Formate + L-Kynurenine (R01959, EC 3.5.1.9). Catalysed by arylformamidase: CHH27_06695.
(3) L-Kynurenine => 3-Hydroxy-L-kynurenine. Reaction R01960. No gene is listed for this step.
(4) 3-Hydroxy-L-kynurenine => 3-Hydroxyanthranilate. 3-Hydroxy-L-kynurenine + H2O <=> 3-Hydroxyanthranilate + L-Alanine (R02668, EC 3.7.1.3). Catalysed by kynureninase: kynU (CHH27_24635), CHH27_27230.
(5) 3-Hydroxyanthranilate => 2-Amino-3-carboxymuconate semialdehyde. Reaction R02665. No gene is listed for this step.
(6) 2-Amino-3-carboxymuconate semialdehyde => Quinolinate. Quinolinate + H2O <=> 2-Amino-3-carboxymuconate semialdehyde (R04293). Non-enzymatic.
(7) Quinolinate => Nicotinate D-ribonucleotide. Reaction R03348 (CHH27_26055), as in step 3 of module M00115.
(8) Nicotinate D-ribonucleotide => Deamino-NAD+. Reaction R03005 (CHH27_23160), as in step 4 of module M00115.
(9) Deamino-NAD+ => NAD+. Reaction R00189 (CHH27_02810), as in step 5 of module M00115.

## Thiamine biosynthesis, prokaryotes, AIR (+ DXP/glycine) => TMP/TPP (module M00895, partly present)
(1) Sulfur-carrier protein => Adenylyl-[sulfur-carrier protein]. Reaction R07459. No gene is listed for this step.
(2) Adenylyl-[sulfur-carrier protein] => Thiocarboxy-[sulfur-carrier protein]. Reaction R07461. No gene is listed for this step.
(3) New starting compound: Glycine => Iminoglycine. Glycine + Oxygen <=> Iminoglycine + Hydrogen peroxide (R07463, EC 1.4.3.19). Catalysed by glycine oxidase: thiO (CHH27_03740).
(4) 1-Deoxy-D-xylulose 5-phosphate + Iminoglycine + Thiocarboxy-[sulfur-carrier protein] => 2-[(2R,5Z)-2-Carboxy-4-methylthiazol-5(2H)-ylidene]ethyl phosphate. 1-Deoxy-D-xylulose 5-phosphate + Iminoglycine + Thiocarboxy-[sulfur-carrier protein] <=> 2-[(2R,5Z)-2-Carboxy-4-methylthiazol-5(2H)-ylidene]ethyl phosphate + Sulfur-carrier protein + 2 H2O (R10247, EC 2.8.1.10). Catalysed by thiazole synthase: CHH27_03750.
(5) 2-[(2R,5Z)-2-Carboxy-4-methylthiazol-5(2H)-ylidene]ethyl phosphate => 2-(2-Carboxy-4-methylthiazol-5-yl)ethyl phosphate. Reaction R09977. No gene is listed for this step.
(6) New starting compound: Aminoimidazole ribotide => 4-Amino-2-methyl-5-(phosphooxymethyl)pyrimidine. Aminoimidazole ribotide + S-Adenosyl-L-methionine <=> 4-Amino-2-methyl-5-(phosphooxymethyl)pyrimidine + 5'-Deoxyadenosine + L-Methionine + Formate + CO (R03472, EC 4.1.99.17). Catalysed by phosphomethylpyrimidine synthase: CHH27_18560.
(7) 4-Amino-2-methyl-5-(phosphooxymethyl)pyrimidine => 4-Amino-5-hydroxymethyl-2-methylpyrimidine diphosphate. ATP + 4-Amino-2-methyl-5-(phosphooxymethyl)pyrimidine <=> ADP + 4-Amino-5-hydroxymethyl-2-methylpyrimidine diphosphate (R04509, EC 2.7.4.7). Catalysed by hydroxymethylpyrimidine/phosphomethylpyrimidine kinase: thiD (CHH27_10450).
(8) 4-Amino-5-hydroxymethyl-2-methylpyrimidine diphosphate + 2-(2-Carboxy-4-methylthiazol-5-yl)ethyl phosphate => Thiamin monophosphate. 4-Amino-5-hydroxymethyl-2-methylpyrimidine diphosphate + 2-(2-Carboxy-4-methylthiazol-5-yl)ethyl phosphate <=> Thiamin monophosphate + Diphosphate + CO2 (R10712, EC 2.5.1.3). Catalysed by thiamine-phosphate pyrophosphorylase: CHH27_03755, CHH27_15990.
(9) Thiamin monophosphate => Thiamin diphosphate. ATP + Thiamin monophosphate <=> ADP + Thiamin diphosphate (R00617, EC 2.7.4.16). Catalysed by thiamine-monophosphate kinase: thiL (CHH27_02285).

## Ubiquinone biosynthesis, prokaryotes, chorismate (+ polyprenyl-PP) => ubiquinol (module M00117, partly present)
(1) Chorismate <=> 4-Hydroxybenzoate. Reaction R01302. No gene is listed for this step.
(2) 4-Hydroxybenzoate + all-trans-Polyprenyl diphosphate => 4-Hydroxy-3-polyprenylbenzoate. all-trans-Polyprenyl diphosphate + 4-Hydroxybenzoate <=> 4-Hydroxy-3-polyprenylbenzoate + Diphosphate (R05000, EC 2.5.1.39). Catalysed by 4-hydroxybenzoate polyprenyltransferase: CHH27_25540.
(3) 4-Hydroxy-3-polyprenylbenzoate => 2-Polyprenylphenol. Reaction R04985. No gene is listed for this step.
(4) 2-Polyprenylphenol => 2-Polyprenyl-6-hydroxyphenol. Reaction R08768. No gene is listed for this step.
(5) 2-Polyprenyl-6-hydroxyphenol => 2-Polyprenyl-6-methoxyphenol. 2-Polyprenyl-6-hydroxyphenol + S-Adenosyl-L-methionine <=> 2-Polyprenyl-6-methoxyphenol + S-Adenosyl-L-homocysteine (R08769, EC 2.1.1.222). Catalysed by 2-polyprenyl-6-hydroxyphenyl methylase / 3-demethylubiquinone-9 3-methyltransferase: CHH27_17190.
(6) 2-Polyprenyl-6-methoxyphenol => 2-Methoxy-6-all-trans-polyprenyl-1,4-benzoquinol. 2-Polyprenyl-6-methoxyphenol + Oxygen <=> 2-Methoxy-6-all-trans-polyprenyl-1,4-benzoquinol + H2O (R12658, EC 1.14.13.-). Catalysed by 2-octaprenyl-6-methoxyphenol hydroxylase: CHH27_05775, CHH27_19305.
(7) 2-Methoxy-6-all-trans-polyprenyl-1,4-benzoquinol => 5-Methoxy-2-methyl-3-(all-trans-polyprenyl)benzene-1,4-diol. S-Adenosyl-L-methionine + 2-Methoxy-6-all-trans-polyprenyl-1,4-benzoquinol <=> S-Adenosyl-L-homocysteine + 5-Methoxy-2-methyl-3-(all-trans-polyprenyl)benzene-1,4-diol (R09737, EC 2.1.1.201). Catalysed by demethylmenaquinone methyltransferase / 2-methoxy-6-polyprenyl-1,4-benzoquinol methylase: CHH27_21440.
(8) 5-Methoxy-2-methyl-3-(all-trans-polyprenyl)benzene-1,4-diol => 3-Demethylubiquinol. Reaction R12067. No gene is listed for this step.
(9) 3-Demethylubiquinol => Ubiquinol. S-Adenosyl-L-methionine + 3-Demethylubiquinol <=> S-Adenosyl-L-homocysteine + Ubiquinol (R12657, EC 2.1.1.64). Catalysed by 2-polyprenyl-6-hydroxyphenyl methylase / 3-demethylubiquinone-9 3-methyltransferase: CHH27_17190.

## Pyridoxal phosphate biosynthesis, erythrose-4P => pyridoxal-P (module M00124, partly present)
(1) D-Erythrose 4-phosphate <=> 4-Phospho-D-erythronate. Reaction R01825. No gene is listed for this step.
(2) 4-Phospho-D-erythronate <=> 2-Oxo-3-hydroxy-4-phosphobutanoate. Reaction R04210. No gene is listed for this step.
(3) 2-Oxo-3-hydroxy-4-phosphobutanoate <=> O-Phospho-4-hydroxy-L-threonine. O-Phospho-4-hydroxy-L-threonine + 2-Oxoglutarate <=> 2-Oxo-3-hydroxy-4-phosphobutanoate + L-Glutamate (R05085, EC 2.6.1.52). Catalysed by phosphoserine aminotransferase: CHH27_15810.
(4) O-Phospho-4-hydroxy-L-threonine => 2-Amino-3-oxo-4-phosphonooxybutyrate. O-Phospho-4-hydroxy-L-threonine + NAD+ <=> 2-Amino-3-oxo-4-phosphonooxybutyrate + NADH + H+ (R05681, EC 1.1.1.262). Catalysed by 4-hydroxythreonine-4-phosphate dehydrogenase: CHH27_03140, pdxA (CHH27_10810).
(5) 2-Amino-3-oxo-4-phosphonooxybutyrate => 3-Amino-2-oxopropyl phosphate. 2-Amino-3-oxo-4-phosphonooxybutyrate <=> 3-Amino-2-oxopropyl phosphate + CO2 (R07406, EC 1.1.1.262). Catalysed by 4-hydroxythreonine-4-phosphate dehydrogenase: CHH27_03140, pdxA.
(6) 3-Amino-2-oxopropyl phosphate => Pyridoxine phosphate. 3-Amino-2-oxopropyl phosphate + 1-Deoxy-D-xylulose 5-phosphate <=> Pyridoxine phosphate + Orthophosphate + 2 H2O (R05838, EC 2.6.99.2). Catalysed by pyridoxine 5-phosphate synthase: CHH27_10890.
(7) Pyridoxine phosphate => Pyridoxal phosphate. Pyridoxine phosphate + Oxygen <=> Hydrogen peroxide + Pyridoxal phosphate (R00278, EC 1.4.3.5). Catalysed by pyridoxamine 5'-phosphate oxidase: pdxH (CHH27_26590).

## Pantothenate biosynthesis, valine/L-aspartate => pantothenate (module M00119, partly present)
(1) L-Valine <=> 3-Methyl-2-oxobutanoic acid. L-Valine + 2-Oxoglutarate <=> 3-Methyl-2-oxobutanoic acid + L-Glutamate (R01214, EC 2.6.1.42). Catalysed by branched-chain amino acid aminotransferase: CHH27_08850, CHH27_12695.
(2) 3-Methyl-2-oxobutanoic acid => 2-Dehydropantoate. 5,10-Methylenetetrahydrofolate + 3-Methyl-2-oxobutanoic acid + H2O <=> Tetrahydrofolate + 2-Dehydropantoate (R01226, EC 2.1.2.11). Catalysed by 3-methyl-2-oxobutanoate hydroxymethyltransferase: panB (CHH27_22945).
(3) 2-Dehydropantoate => (R)-Pantoate. Reaction R02472. No gene is listed for this step.
(4) New starting compound: L-Aspartate => beta-Alanine. Reaction R00489. No gene is listed for this step.
(5) (R)-Pantoate + beta-Alanine => Pantothenate. ATP + (R)-Pantoate + beta-Alanine <=> AMP + Diphosphate + Pantothenate (R02473, EC 6.3.2.1). Catalysed by pantoate--beta-alanine ligase: CHH27_22940.

## Further reactions
* Demethylmenaquinol => Menaquinol. Demethylmenaquinol + S-Adenosyl-L-methionine <=> Menaquinol + S-Adenosyl-L-homocysteine (R09736, EC 2.1.1.163). Catalysed by demethylmenaquinone methyltransferase / 2-methoxy-6-polyprenyl-1,4-benzoquinol methylase: CHH27_21440.
* Coproporphyrin III => Fe-coproporphyrin III. Fe-coproporphyrin III + 2 H+ <=> Coproporphyrin III + Fe2+ (R11329, EC 4.99.1.9). Catalysed by protoporphyrin/coproporphyrin ferrochelatase: CHH27_16445.
* Glycine => 5-Aminolevulinate. Succinyl-CoA + Glycine <=> 5-Aminolevulinate + CoA + CO2 (R00830, EC 2.3.1.37). Catalysed by 5-aminolevulinate synthase: hemA (CHH27_15060).
* Sirohydrochlorin => Siroheme. Siroheme + 2 H+ <=> Fe2+ + Sirohydrochlorin (R02864, EC 4.99.1.4). Catalysed by uroporphyrin-III C-methyltransferase / precorrin-2 dehydrogenase / sirohydrochlorin ferrochelatase: cobA, CHH27_27320.
* D-Glucose 1-phosphate => UDP-glucose. UTP + D-Glucose 1-phosphate <=> Diphosphate + UDP-glucose (R00289, EC 2.7.7.9). Catalysed by UTP--glucose-1-phosphate uridylyltransferase: galU (CHH27_05710).
* UDP-glucose => UDP-glucuronate. UDP-glucose + H2O + 2 NAD+ <=> UDP-glucuronate + 2 NADH + 2 H+ (R00286, EC 1.1.1.22). Catalysed by UDPglucose 6-dehydrogenase: CHH27_27125.
* beta-D-Glucuronoside => D-Glucuronate. H2O + beta-D-Glucuronoside <=> D-Glucuronate + Alcohol (R01478, EC 3.2.1.31). Catalysed by beta-glucuronidase: CHH27_16860.
* Pimeloyl-[acyl-carrier protein] => 8-Amino-7-oxononanoate. Pimeloyl-[acyl-carrier protein] + L-Alanine <=> 8-Amino-7-oxononanoate + Acyl-carrier protein + CO2 (R10124, EC 2.3.1.47). Catalysed by 8-amino-7-oxononanoate synthase: CHH27_04185.
* Pimeloyl-CoA => 8-Amino-7-oxononanoate. Pimeloyl-CoA + L-Alanine <=> 8-Amino-7-oxononanoate + CoA + CO2 (R03210, EC 2.3.1.47). Catalysed by 8-amino-7-oxononanoate synthase: CHH27_04185.
* 3-Aminopropanal => beta-Alanine. 3-Aminopropanal + NAD+ + H2O <=> beta-Alanine + NADH + H+ (R00904, EC 1.2.1.3). Catalysed by aldehyde dehydrogenase (NAD+): CHH27_01560, CHH27_09460, CHH27_14555, CHH27_17030, CHH27_26505.
* Chorismate => 4-Amino-4-deoxychorismate. Chorismate + L-Glutamine <=> 4-Amino-4-deoxychorismate + L-Glutamate (R01716, EC 2.6.1.85). Catalysed by para-aminobenzoate synthetase / 4-amino-4-deoxychorismate lyase: pabB (CHH27_23865).
* 4-Amino-4-deoxychorismate => 4-Aminobenzoate. 4-Amino-4-deoxychorismate <=> 4-Aminobenzoate + Pyruvate (R05553, EC 4.1.3.38). Catalysed by para-aminobenzoate synthetase / 4-amino-4-deoxychorismate lyase: pabB.
* Phylloquinone => Phylloquinol. Phylloquinone + NADH + H+ <=> Phylloquinol + NAD+ (R03816, EC 1.6.5.2). Catalysed by NAD(P)H dehydrogenase (quinone): CHH27_08555; NAD(P)H dehydrogenase (quinone): CHH27_08710.
* Heme => Heme O. Heme + H2O + trans,trans-Farnesyl diphosphate <=> Heme O + Diphosphate (R07411, EC 2.5.1.141). Catalysed by heme o synthase: CHH27_25625.
* Heme O => Heme A. Heme O + H2O + 2 Acceptor <=> Heme A + 2 Reduced acceptor (R07412, EC 1.17.99.9). Catalysed by heme a synthase: CHH27_02515.
* GTP => 7,8-Dihydroneopterin 3'-triphosphate. GTP + H2O <=> 7,8-Dihydroneopterin 3'-triphosphate + Formate (R00424, EC 3.5.4.16). Catalysed by GTP cyclohydrolase IA: folE.
* 7,8-Dihydroneopterin 3'-triphosphate => 6-Pyruvoyltetrahydropterin. 7,8-Dihydroneopterin 3'-triphosphate <=> 6-Pyruvoyltetrahydropterin + Triphosphate (R04286, EC 4.2.3.12). Catalysed by 6-pyruvoyltetrahydropterin/6-carboxytetrahydropterin synthase: queD (CHH27_18185).
* 4-Methyl-5-(2-phosphooxyethyl)thiazole + 4-Amino-5-hydroxymethyl-2-methylpyrimidine diphosphate => Thiamin monophosphate. 4-Amino-5-hydroxymethyl-2-methylpyrimidine diphosphate + 4-Methyl-5-(2-phosphooxyethyl)thiazole <=> Diphosphate + Thiamin monophosphate (R03223, EC 2.5.1.3). Catalysed by thiamine-phosphate pyrophosphorylase: CHH27_03755, CHH27_15990.
* Menaquinone => Menaquinol. Menaquinone + H+ + NADH <=> Menaquinol + NAD+ (R02964, EC 1.6.5.2). Catalysed by NAD(P)H dehydrogenase (quinone): CHH27_08555; NAD(P)H dehydrogenase (quinone): CHH27_08710.
* NAD+ => NADP+. ATP + NAD+ <=> ADP + NADP+ (R00104, EC 2.7.1.23). Catalysed by NAD+ kinase: CHH27_08130.
* Dihydrofolate <=> Folate. Dihydrofolate + NAD+ <=> Folate + NADH + H+ (R02235, EC 1.5.1.3). Catalysed by dihydrofolate reductase: CHH27_11210.
* Folate => Tetrahydrofolate. Tetrahydrofolate + 2 NAD+ <=> Folate + 2 NADH + 2 H+ (R00937, EC 1.5.1.3). Catalysed by dihydrofolate reductase: CHH27_11210.
* Tetrahydrofolate <=> THF-L-glutamate. ATP + Tetrahydrofolate + L-Glutamate <=> ADP + Orthophosphate + THF-L-glutamate (R00942, EC 6.3.2.17). Catalysed by dihydrofolate synthase / folylpolyglutamate synthase: CHH27_19695.
* Folate => Tetrahydrofolate. Tetrahydrofolate + 2 NADP+ <=> Folate + 2 NADPH + 2 H+ (R00940, EC 1.5.1.3). Catalysed by dihydrofolate reductase: CHH27_11210.
* Dihydrofolate <=> Folate. Dihydrofolate + NADP+ <=> Folate + NADPH + H+ (R02236, EC 1.5.1.3). Catalysed by dihydrofolate reductase: CHH27_11210.
* UDP-glucuronate <=> UDP-D-galacturonate (R01385, EC 5.1.3.6). Catalysed by UDP-glucuronate 4-epimerase: CHH27_00620.
* Thiamine => 5-(2-Hydroxyethyl)-4-methylthiazole + 4-Amino-5-hydroxymethyl-2-methylpyrimidine. Thiamine + H2O <=> 4-Amino-5-hydroxymethyl-2-methylpyrimidine + 5-(2-Hydroxyethyl)-4-methylthiazole + H+ (R02133, EC 3.5.99.2). Catalysed by thiaminase (transcriptional activator TenA): tenA (CHH27_05205), CHH27_17630.
* 4-Amino-5-hydroxymethyl-2-methylpyrimidine => 4-Amino-2-methyl-5-(phosphooxymethyl)pyrimidine. ATP + 4-Amino-5-hydroxymethyl-2-methylpyrimidine <=> ADP + 4-Amino-2-methyl-5-(phosphooxymethyl)pyrimidine (R03471, EC 2.7.1.49). Catalysed by hydroxymethylpyrimidine/phosphomethylpyrimidine kinase: thiD.
* 5-(2-Hydroxyethyl)-4-methylthiazole => 4-Methyl-5-(2-phosphooxyethyl)thiazole. ATP + 5-(2-Hydroxyethyl)-4-methylthiazole <=> ADP + 4-Methyl-5-(2-phosphooxyethyl)thiazole (R04448, EC 2.7.1.50). Catalysed by hydroxyethylthiazole kinase: CHH27_10455.
* Enzyme N6-(dihydrolipoyl)lysine <=> Enzyme N6-(lipoyl)lysine. Enzyme N6-(dihydrolipoyl)lysine + NAD+ <=> Enzyme N6-(lipoyl)lysine + NADH + H+ (R07618, EC 1.8.1.4). Catalysed by dihydrolipoyl dehydrogenase: lpdA (CHH27_06230), lpdA (CHH27_16140), CHH27_21955.
* Pyridoxal <=> Pyridoxal phosphate. ATP + Pyridoxal <=> ADP + Pyridoxal phosphate (R00174, EC 2.7.1.35). Catalysed by pyridoxine kinase: CHH27_18145.
* L-Methionine => S-Adenosyl-L-methionine. Orthophosphate + Diphosphate + S-Adenosyl-L-methionine <=> ATP + L-Methionine + H2O (R00177, EC 2.5.1.6). Catalysed by S-adenosylmethionine synthetase: CHH27_01295, CHH27_21575.
* Cob(I)alamin => Cobamide coenzyme. ATP + Cob(I)alamin <=> Triphosphate + Cobamide coenzyme (R01492, EC 2.5.1.17). Catalysed by cob(I)alamin adenosyltransferase: CHH27_19290; cob(I)alamin adenosyltransferase: cobO.
* Pyridoxine <=> Pyridoxine phosphate. ATP + Pyridoxine <=> ADP + Pyridoxine phosphate (R01909, EC 2.7.1.35). Catalysed by pyridoxine kinase: CHH27_18145.
* 3-(4-Hydroxyphenyl)pyruvate => Homogentisate. 3-(4-Hydroxyphenyl)pyruvate + Oxygen <=> Homogentisate + CO2 (R02521, EC 1.13.11.27). Catalysed by 4-hydroxyphenylpyruvate dioxygenase: hppD (CHH27_20115).
* 5,6,7,8-Tetrahydromethanopterin => Tetrahydrosarcinapterin. ATP + 5,6,7,8-Tetrahydromethanopterin + L-Glutamate <=> ADP + Orthophosphate + Tetrahydrosarcinapterin (R09594, EC 6.3.2.33). Catalysed by tetrahydromethanopterin:alpha-L-glutamate ligase: CHH27_14855.
* L-Cysteine => [Enzyme]-S-sulfanylcysteine. [Enzyme]-cysteine + L-Cysteine <=> [Enzyme]-S-sulfanylcysteine + L-Alanine (R07460, EC 2.8.1.7). Catalysed by cysteine desulfurase: CHH27_05165.
* Reduced FMN => Dimethylbenzimidazole. Reduced FMN + Oxygen <=> Dimethylbenzimidazole + D-Erythrose 4-phosphate + H2O (R09083, EC 1.13.11.79). Catalysed by 5,6-dimethylbenzimidazole synthase: bluB (CHH27_12970).
* 7,8-Dihydrobiopterin => Tetrahydrobiopterin. Tetrahydrobiopterin + NADP+ <=> 7,8-Dihydrobiopterin + NADPH + H+ (R11765, EC 1.5.1.3). Catalysed by dihydrofolate reductase: CHH27_11210.
* THF-polyglutamate <=> THF-polyglutamate. ATP + THF-polyglutamate(n) + L-Glutamate <=> ADP + Orthophosphate + THF-polyglutamate(n+1) (R04241, EC 6.3.2.17). Catalysed by dihydrofolate synthase / folylpolyglutamate synthase: CHH27_19695.

## Modules complete in this genome
* Tetrahydrofolate biosynthesis, GTP => THF (M00126)
* Adenine ribonucleotide biosynthesis, IMP => ADP,ATP (M00049)
* Pyrimidine ribonucleotide biosynthesis, UMP => UDP/UTP,CDP/CTP (M00052)
* C1-unit interconversion, prokaryotes (M00140)
* NAD biosynthesis, aspartate => quinolinate => NAD (M00115)
* Glutathione biosynthesis, glutamate => glutathione (M00118)
* Coenzyme A biosynthesis, pantothenate => CoA (M00120)
* Cobalamin biosynthesis, cobyrinate a,c-diamide => cobalamin (M00122)
* Lipoic acid biosynthesis, plants and bacteria, octanoyl-ACP => dihydrolipoyl-E2/H (M00881)
* Molybdenum cofactor biosynthesis, GTP => molybdenum cofactor (M00880)
